28035.9 (emmamglass/PATHGENN): Cyanoamino acid metabolism
Organism: Staphylococcus lugdunensis
3 reactions and 3 genes.
The model file names no subsystems; reactions are grouped by the subsystem or pathway that their identifiers have in BiGG, VMH, KEGG or MetaCyc, so a group may be only a fragment of its pathway.
The model names genes by KEGG entries, such as now:GBF35_11770. These are probably homologs, not this organism's own genes.

1. (R)-Prunasin beta-D-glucohydrolase, EC 3.2.1.118
   H2O + (R)-Prunasin ⇌ Mandelonitrile + ALPHA-D-GLUCOSE  (cytosol)
   Genes: now:GBF35_11770 or mfol:DXT68_14260

2. amygdalin beta-glucosidase, EC 3.2.1.117
   (R)-Prunasin + ALPHA-D-GLUCOSE ⇌ (R)-Amygdalin + H2O  (cytosol)
   Genes: now:GBF35_11770 or mfol:DXT68_14260

3. (5-Glutamyl)-peptide:amino-acid 5-glutamyltransferase, EC 2.3.2.2
   L-3-Cyanoalanine + L-Glutamate ⇌ gamma-Glutamyl-beta-cyanoalanine + H2O  (cytosol)
   Genes: slg:SLGD_00466